One subsystem of all_models_refined (auz107/DS_Lab), a genome-scale metabolic model of Zea mays: 3 reactions and 6 genes.
The model file names no subsystems; reactions are grouped by the subsystem or pathway that their identifiers have in BiGG, VMH, KEGG or MetaCyc, so a group may be only a fragment of its pathway.

- (5-L-Glutamyl)-peptide + Taurine => Peptide + 5-L-Glutamyl-taurine in the cytosol. (5-L-glutamyl)-peptide:taurine 5-glutamyltransferase, encoded by LOC103651084 [GRMZM2G133359] and LOC103646469 [GRMZM2G362803] and LOC100216722 [GRMZM2G036708] and LOC100280321 [GRMZM2G082185].
- H+ + 3-Sulfino-L-alanine <=> CO2 + Hypotaurine in the cytosol. 3-Sulfino-L-alanine carboxy-lyase, encoded by LOC100216664 [GRMZM2G006119].
- Orthophosphate + Sulfoacetaldehyde <=> Acetyl phosphate + Sulfite in the cytosol. acetyl-phosphate:sulfite S-acetyltransferase (acyl-phosphate hydrolysing, 2-oxoethyl-forming), encoded by AC234201.1_FG003.

Genes: LOC103651084, LOC103646469, LOC100216722, LOC100280321, LOC100216664, AC234201.1_FG003

Subsystem: Taurine and hypotaurine metabolism